De Novo Triacylglycerol Biosynthesis TG(24:1(15Z)/24:0/18:2(9Z,12Z)) (SMP0137190)

Organism: Mus musculus
Category: Metabolite Pathway / Metabolic

Summary
A triglyceride (TG, triacylglycerol, TAG, or triacylglyceride) is an ester derived from glycerol and three fatty acids. Triglycerides are the main constituents of body fat in humans and other animals, as well as vegetable fat. They are also present in the blood to enable the bidirectional transference of adipose fat and blood glucose from the liver, and are a major component of human skin oils. (Wikipedia) De novo biosynthesis of triglycerides is also known as the phosphatidic acid pathway, and it is mainly associated with the liver and adipose tissue. All membrane-localized enzymes are coloured dark green in the image. First, dihydroxyacetone phosphate (or glycerone phosphate) from glycolysis is used by the cytosolic enzyme glycerol-3-phosphate dehydrogenase [NAD(+)] to synthesize sn-glycerol 3-phosphate. Second, the mitochondrial outer membrane enzyme glycerol-3-phosphate acyltransferase esterifies an acyl-group to the sn-1 position of sn-glycerol 3-phosphate to form 1-acyl-sn-glycerol 3-phosphate (lysophosphatidic acid or LPA). The next three steps are localized to the endoplasmic reticulum membrane. The enzyme 1-acyl-sn-glycerol-3-phosphate acyltransferase converts LPA into phosphatidic acid (1,2-diacyl-sn-glycerol 3-phosphate) by esterifying an acyl-group to the sn-2 position of the glycerol backbone. Next, magnesium-dependent phosphatidate phosphatase catalyzes the conversion of phosphatidic acid into diacylglycerol. Last, the enzyme diacylglycerol O-acyltransferase synthesizes triacylglycerol from diacylglycerol and a fatty acyl-CoA.

Proteins
Glycerol-3-phosphate dehydrogenase [NAD(+)], cytoplasmic (Gpd1, P13707); Glycerol-3-phosphate dehydrogenase [NAD(+)], cytoplasmic (Gpd1, Q5DTS5); Glycerol-3-phosphate acyltransferase; 1-acyl-sn-glycerol-3-phosphate acyltransferase

Genes in the diagram
Gpam, Agpat1, Lpin1, Dgat1

Metabolites
Coenzyme A; DG(24:1(15Z)/24:0/0:0); Dihydroxyacetone phosphate; Glycerol 3-phosphate; Hydrogen Ion; Linoleoyl-CoA; LysoPA(24:1(15Z)/0:0); NAD; NADH; Nervonoyl-CoA; PA(24:1(15Z)/24:0); Phosphate; Tetracosanoyl-CoA  ; TG(24:1(15Z)/24:0/18:2(9Z,12Z)); Water

Reactions among these elements
1. Dihydroxyacetone phosphate + NADH => Glycerol 3-phosphate + NAD; catalyst: Glycerol-3-phosphate dehydrogenase [NAD(+)], cytoplasmic (Gpd1)
2. Nervonoyl-CoA + Glycerol 3-phosphate => Coenzyme A + LysoPA(24:1(15Z)/0:0); catalyst: Glycerol-3-phosphate acyltransferase (Gpam)
3. LysoPA(24:1(15Z)/0:0) + Tetracosanoyl-CoA   => Coenzyme A + PA(24:1(15Z)/24:0); catalyst: 1-Acyl-sn-glycerol-3-phosphate acyltransferase
4. PA(24:1(15Z)/24:0) + Water => DG(24:1(15Z)/24:0/0:0) + Phosphate; catalyst: Phosphatidate phosphatase
5. DG(24:1(15Z)/24:0/0:0) + Linoleoyl-CoA => TG(24:1(15Z)/24:0/18:2(9Z,12Z)) + Coenzyme A; catalyst: Diacylglycerol O-acyltransferase

References
PMID 3027100, PMID 3755721, PMID 3015943, PMID 1721057, PMID 16682971, PMID 16141072, PMID 9299423, PMID 14656967, PMID 15367102, PMID 11792863, PMID 11138012, PMID 9789033